Methane metabolism - Stenotrophomonas sp. MYb57
KEGG pathway stem00680
Organism: Stenotrophomonas sp. MYb57 (Prokaryotes > Bacteria > other Gammaproteobacteria > Stenotrophomonas)
Projected from a reference pathway through KEGG orthologs, so not all of it need apply to this organism.
Class: Metabolism > Energy metabolism

[Serine biosynthesis, glycerate-3P => serine (module M00020, partly present)]
(1) 3-Phospho-D-glycerate => 3-Phosphonooxypyruvate. 3-Phospho-D-glycerate + NAD+ <=> 3-Phosphonooxypyruvate + NADH + H+ (R01513, EC 1.1.1.95). Catalysed by D-3-phosphoglycerate dehydrogenase / 2-oxoglutarate reductase: CLM74_10035.
(2) 3-Phosphonooxypyruvate => O-Phospho-L-serine. O-Phospho-L-serine + 2-Oxoglutarate <=> 3-Phosphonooxypyruvate + L-Glutamate (R04173, EC 2.6.1.52). Catalysed by phosphoserine aminotransferase: CLM74_13520.
(3) O-Phospho-L-serine => L-Serine. Reaction R00582. No gene is listed for this step.

[Further reactions]
Glycine => L-Serine. 5,10-Methylenetetrahydrofolate + Glycine + H2O <=> Tetrahydrofolate + L-Serine (R00945, EC 2.1.2.1). Catalysed by glycine hydroxymethyltransferase: glyA (CLM74_03120).
2-Phospho-D-glycerate <=> Phosphoenolpyruvate. 2-Phospho-D-glycerate <=> Phosphoenolpyruvate + H2O (R00658, EC 4.2.1.11). Catalysed by enolase 1/2/3: CLM74_08265.
Phosphoenolpyruvate => Oxaloacetate. Orthophosphate + Oxaloacetate <=> H2O + Phosphoenolpyruvate + CO2 (R00345, EC 4.1.1.31). Catalysed by phosphoenolpyruvate carboxylase: CLM74_03470.
Oxaloacetate => (S)-Malate. (S)-Malate + NAD+ <=> Oxaloacetate + NADH + H+ (R00342, EC 1.1.1.37). Catalysed by malate dehydrogenase: CLM74_04235.
Acetate <=> Acetyl-CoA. ATP + Acetate + CoA <=> AMP + Diphosphate + Acetyl-CoA (R00235, EC 6.2.1.1). Catalysed by acetyl-CoA synthetase: CLM74_20030, acs (CLM74_20895).
(2R)-3-Sulfolactate => 3-Sulfopyruvate. (2R)-3-Sulfolactate + NAD+ <=> 3-Sulfopyruvate + NADH + H+ (R07136, EC 1.1.1.37). Catalysed by malate dehydrogenase: CLM74_04235.
Glycerone phosphate <=> D-Fructose 1,6-bisphosphate. D-Fructose 1,6-bisphosphate <=> Glycerone phosphate + D-Glyceraldehyde 3-phosphate (R01068, EC 4.1.2.13). Catalysed by fructose-bisphosphate aldolase, class I: CLM74_16995.
D-Fructose 1,6-bisphosphate => D-Fructose 6-phosphate. D-Fructose 1,6-bisphosphate + H2O <=> D-Fructose 6-phosphate + Orthophosphate (R00762, EC 3.1.3.11). Catalysed by fructose-1,6-bisphosphatase I: CLM74_00100.
D-Fructose 6-phosphate => D-Fructose 1,6-bisphosphate. ATP + D-Fructose 6-phosphate <=> ADP + D-Fructose 1,6-bisphosphate (R00756, EC 2.7.1.11). Catalysed by ATP-dependent phosphofructokinase / diphosphate-dependent phosphofructokinase: CLM74_17400.
L-Serine => 5,10-Methylenetetrahydromethanopterin. L-Serine + 5,6,7,8-Tetrahydromethanopterin <=> 5,10-Methylenetetrahydromethanopterin + Glycine + H2O (R09099, EC 2.1.2.1). Catalysed by glycine hydroxymethyltransferase: glyA.
2-Phospho-D-glycerate <=> 3-Phospho-D-glycerate (R01518, EC 5.4.2.11). Catalysed by 2,3-bisphosphoglycerate-dependent phosphoglycerate mutase: CLM74_06880.
Pyruvate => Phosphoenolpyruvate. ATP + Pyruvate + H2O <=> AMP + Phosphoenolpyruvate + Orthophosphate (R00199, EC 2.7.9.2). Catalysed by pyruvate, water dikinase: CLM74_13195.
S-(Hydroxymethyl)glutathione => S-Formylglutathione. S-(Hydroxymethyl)glutathione + NAD+ <=> S-Formylglutathione + NADH + H+ (R06983, EC 1.1.1.284). Catalysed by S-(hydroxymethyl)glutathione dehydrogenase / alcohol dehydrogenase: CLM74_17830.
S-Formylglutathione => Formate. S-Formylglutathione + H2O <=> Formate + Glutathione (R00527, EC 3.1.2.12). Catalysed by S-formylglutathione hydrolase: fghA (CLM74_17825).
